AGORA2 Lactobacillus paracasei 32G: Transport, extracellular (part 3 of 3)
Organism: Lactobacillus paracasei 32G
472 reactions and 177 genes.
Reactions are grouped by the subsystem they have in other AGORA2 strains.

304. MOPS transport via ABC system (MOPSabc)
   ATP [cytoplasm] + H2O [cytoplasm] + 3-(n-Morpholino)Propanesulfonic Acid [extracellular] -> ADP [cytoplasm] + H+ [cytoplasm] + 3-(n-Morpholino)Propanesulfonic Acid [cytoplasm] + phosphate [cytoplasm]
   Genes: unknown genes and LCA32G_RS12190

305. Glucuronate transport in via proton symport Morphine 3-Glucuronide (MRPHN_3GLCt2)
   H+ [extracellular] + Morphine 3-Glucuronide [extracellular] -> H+ [cytoplasm] + Morphine 3-Glucuronide [cytoplasm]

306. Glucuronate transport in via proton symport Morphine 6-Glucuronide (MRPHN_6GLCt2)
   H+ [extracellular] + Morphine 6-Glucuronide [extracellular] -> H+ [cytoplasm] + Morphine 6-Glucuronide [cytoplasm]

307. beta-glucuronidase reaction product export Morphine (MRPHNte)
   Morphine [cytoplasm] -> Morphine [extracellular]

308. methanesulfonate transport via ABC system (periplasm) (MSO3abc)
   ATP [cytoplasm] + H2O [cytoplasm] + methanesulfonate [extracellular] -> ADP [cytoplasm] + H+ [cytoplasm] + methanesulfonate [cytoplasm] + phosphate [cytoplasm]
   Genes: unknown genes and LCA32G_RS12190

309. Transport of Thf, Extracellular (MTHFTe)
   5-Methyltetrahydrofolate [cytoplasm] -> 5-Methyltetrahydrofolate [extracellular]

310. Glucuronate transport in via proton symport Metronidazole Beta-D-Glucuronide (MTZ_GLCt2)
   H+ [extracellular] + Metronidazole Beta-D-Glucuronide [extracellular] -> H+ [cytoplasm] + Metronidazole Beta-D-Glucuronide [cytoplasm]

311. beta-glucuronidase reaction product export Metronidazole (MTZte)
   Metronidazole [cytoplasm] -> Metronidazole [extracellular]

312. Nicotinic acid transport by proton symport reversible (NACt2r)
   H+ [cytoplasm] + Nicotinate [cytoplasm] <-> H+ [extracellular] + Nicotinate [extracellular]

313. Sodium Proton Antiporter (H:Na Is 1:1) (NAt3_1)
   H+ [extracellular] + Sodium [cytoplasm] <-> H+ [cytoplasm] + Sodium [extracellular]
   Genes: LCA32G_RS03270 or WP_003574098.1 or (unknown gene and (WP_003574098.1 or LCA32G_RS03270))

314. Nicotinamide transport by proton symport reversible (NCAMt2r)
   H+ [cytoplasm] + Nicotinamide [cytoplasm] <-> H+ [extracellular] + Nicotinamide [extracellular]

315. Transport of Ammonium ion (NH4tb), EC 3.2.1.18
   Ammonium [extracellular] <-> Ammonium [cytoplasm]

316. Glucuronate transport in via proton symport Nisoldipine (M5) Glucuronide (NSLDP_M5_GLCt2)
   H+ [extracellular] + Nisoldipine (M5) Glucuronide [extracellular] -> H+ [cytoplasm] + Nisoldipine (M5) Glucuronide [cytoplasm]

317. beta-glucuronidase reaction product export Nisoldipine (M5) (NSLDP_M5te)
   Nisoldipine (M5) [cytoplasm] -> Nisoldipine (M5) [extracellular]

318. Glucuronate transport in via proton symport Norverapamil Glucuronide (NVERP_GLCt2)
   H+ [extracellular] + Norverapamil Glucuronide [extracellular] -> H+ [cytoplasm] + Norverapamil Glucuronide [cytoplasm]

319. beta-glucuronidase reaction product export Norverapamil (NVERPte)
   Norverapamil [cytoplasm] -> Norverapamil [extracellular]

320. Glucuronate transport in via proton symport N-Hydroxylated Phenacetin Glucuronide (N_OH_PHTN_GLCt2)
   N-Hydroxylated Phenacetin Glucuronide [extracellular] + H+ [extracellular] -> N-Hydroxylated Phenacetin Glucuronide [cytoplasm] + H+ [cytoplasm]

321. beta-glucuronidase reaction product export N-Hydroxylated Phenacetin (N_OH_PHTNte)
   N-Hydroxylated Phenacetin [cytoplasm] -> N-Hydroxylated Phenacetin [extracellular]

322. O2 transport in via diffusion (O2t5i)
   O2 [extracellular] -> O2 [cytoplasm]

323. Octadecanoate transport via proton symport (OCDCAt2)
   H+ [extracellular] + octadecanoate (n-C18:0) [extracellular] -> H+ [cytoplasm] + octadecanoate (n-C18:0) [cytoplasm]

324. Glucuronate transport in via proton symport O-Desmethylepigalantamine Glucuronide (ODSM_EGLTMN_GLCt2)
   H+ [extracellular] + O-Desmethylepigalantamine Glucuronide [extracellular] -> H+ [cytoplasm] + O-Desmethylepigalantamine Glucuronide [cytoplasm]

325. beta-glucuronidase reaction product export O-Desmethylepigalantamine (ODSM_EGLTMNte)
   O-Desmethylepigalantamine [cytoplasm] -> O-Desmethylepigalantamine [extracellular]

326. Glucuronate transport in via proton symport O-Desmethylgalantamine Glucuronide (ODSM_GLTMN_GLCt2)
   H+ [extracellular] + O-Desmethylgalantamine Glucuronide [extracellular] -> H+ [cytoplasm] + O-Desmethylgalantamine Glucuronide [cytoplasm]

327. beta-glucuronidase reaction product export O-Desmethylgalantamine (ODSM_GLTMNte)
   O-Desmethylgalantamine [cytoplasm] -> O-Desmethylgalantamine [extracellular]

328. Glucuronate transport in via proton symport Etravarine Monohydroxylated Glucuronide (M7) (OH_ETR_GLCt2)
   H+ [extracellular] + Etravarine Monohydroxylated Glucuronide (M7) [extracellular] -> H+ [cytoplasm] + Etravarine Monohydroxylated Glucuronide (M7) [cytoplasm]

329. beta-glucuronidase reaction product export Etravarine Monohydroxylated (M1  M2  M3) (OH_ETRte)
   Etravarine Monohydroxylated (M1, M2, M3) [cytoplasm] -> Etravarine Monohydroxylated (M1, M2, M3) [extracellular]

330. Glucuronate transport in via proton symport Phenobarbital O-Glucuronide (OH_PBL_GLCt2)
   H+ [extracellular] + Phenobarbital O-Glucuronide [extracellular] -> H+ [cytoplasm] + Phenobarbital O-Glucuronide [cytoplasm]

331. beta-glucuronidase reaction product export P-Hydroxyphenobarbital (OH_PBLte)
   P-Hydroxyphenobarbital [cytoplasm] -> P-Hydroxyphenobarbital [extracellular]

332. Orotate Transporter (OROte)
   H+ [extracellular] + Orotate [extracellular] -> H+ [cytoplasm] + Orotate [cytoplasm]

333. Lead (Pb+2) ABC transporter (PBt)
   ATP [cytoplasm] + H2O [cytoplasm] + Lead [cytoplasm] -> ADP [cytoplasm] + H+ [cytoplasm] + Lead [extracellular] + phosphate [cytoplasm]
   Genes: LCA32G_RS14315 or LCA32G_RS00640 or LCA32G_RS10760 or LCA32G_RS00475

334. Glucuronate transport in via proton symport 3-(3-Hydroxyphenyl)Propionate Glucuronide (PHPPA_GLCt2)
   H+ [extracellular] + 3-(3-Hydroxyphenyl)Propionate Glucuronide [extracellular] -> H+ [cytoplasm] + 3-(3-Hydroxyphenyl)Propionate Glucuronide [cytoplasm]

335. beta-glucuronidase reaction product export 3-(3-hydroxyphenyl)propionate (PHPPAte)
   p-hydroxyphenylpropionic acid [cytoplasm] -> p-hydroxyphenylpropionic acid [extracellular]

336. Glucuronate transport in via proton symport Phenacetin Glucuronide (PHTN_GLCt2)
   H+ [extracellular] + Phenacetin Glucuronide [extracellular] -> H+ [cytoplasm] + Phenacetin Glucuronide [cytoplasm]

337. phosphate transport via ABC system (PIabc), EC 3.6.3.27
   ATP [cytoplasm] + H2O [cytoplasm] + phosphate [extracellular] -> ADP [cytoplasm] + H+ [cytoplasm] + 2 phosphate [cytoplasm]
   Genes: LCA32G_RS04870 and (LCA32G_RS04865 or LCA32G_RS06900) and LCA32G_RS04875 and (LCA32G_RS04880 or LCA32G_RS04885)

338. Pantothenate transport via ECF transporter (PNTOabc)
   ATP [cytoplasm] + H2O [cytoplasm] + (R)-Pantothenate [extracellular] -> ADP [cytoplasm] + H+ [cytoplasm] + phosphate [cytoplasm] + (R)-Pantothenate [cytoplasm]

339. Glucuronate transport in via proton symport Probenecid Acyl Beta-D-Glucuronide (PROB_GLCt2)
   H+ [extracellular] + Probenecid Acyl Beta-D-Glucuronide [extracellular] -> H+ [cytoplasm] + Probenecid Acyl Beta-D-Glucuronide [cytoplasm]

340. beta-glucuronidase reaction product export Probenecid (PROBte)
   Probenecid [cytoplasm] -> Probenecid [extracellular]

341. Glucuronate transport in via proton symport Prontosil Glucuronide (PRONT_GLCt2)
   H+ [extracellular] + Prontosil Glucuronide [extracellular] -> H+ [cytoplasm] + Prontosil Glucuronide [cytoplasm]

342. beta-glucuronidase reaction product export Prontosil (PRONTte)
   Prontosil [cytoplasm] -> Prontosil [extracellular]

343. Glucuronate transport in via proton symport Propranolol Glucuronide (PROPL_GLCt2)
   H+ [extracellular] + Propranolol Glucuronide [extracellular] -> H+ [cytoplasm] + Propranolol Glucuronide [cytoplasm]

344. beta-glucuronidase reaction product export Propranolol (PROPLte)
   Propranolol [cytoplasm] -> Propranolol [extracellular]

345. L-proline transport via ABC system (PROabc)
   ATP [cytoplasm] + H2O [cytoplasm] + L-proline [extracellular] -> ADP [cytoplasm] + H+ [cytoplasm] + phosphate [cytoplasm] + L-proline [cytoplasm]
   Genes: LCA32G_RS12975 or LCA32G_RS12980

346. Glucuronate transport in via proton symport Paroxetine Mii Glucuronide (PRX_MII_GLCt2)
   H+ [extracellular] + Paroxetine Mii Glucuronide [extracellular] -> H+ [cytoplasm] + Paroxetine Mii Glucuronide [cytoplasm]

347. beta-glucuronidase reaction product export Paroxetine Mii (PRX_MIIte)
   Paroxetine Mii [cytoplasm] -> Paroxetine Mii [extracellular]

348. Glucuronate transport in via proton symport Paroxetine Mi Glucuronide (PRX_MI_GLCt2)
   H+ [extracellular] + Paroxetine Mi Glucuronide [extracellular] -> H+ [cytoplasm] + Paroxetine Mi Glucuronide [cytoplasm]

349. beta-glucuronidase reaction product export Paroxetine Mi (PRX_MIte)
   Paroxetine Mi [cytoplasm] -> Paroxetine Mi [extracellular]

350. Putrescine-ABC transport (PTRCabc), EC 3.6.3.31
   ATP [cytoplasm] + H2O [cytoplasm] + Putrescine [extracellular] -> ADP [cytoplasm] + H+ [cytoplasm] + phosphate [cytoplasm] + Putrescine [cytoplasm]
   Genes: unknown gene and LCA32G_RS05215 and unknown gene and LCA32G_RS05210 and unknown gene and LCA32G_RS05205 and unknown gene

351. Glucuronate transport in via proton symport pitavastatin-glucuronide (PTVSTGLUCt2)
   H+ [extracellular] + pitavastatin-glucuronide [extracellular] -> H+ [cytoplasm] + pitavastatin-glucuronide [cytoplasm]

352. beta-glucuronidase reaction product export pitavastatin (PTVSTte)
   pitavastatin [cytoplasm] -> pitavastatin [extracellular]

353. Glucuronate transport in via proton symport pravastatin glucuronide (PVSGLUCt2)
   H+ [extracellular] + pravastatin glucuronide [extracellular] -> H+ [cytoplasm] + pravastatin glucuronide [cytoplasm]

354. beta-glucuronidase reaction product export pravastatin (PVSte)
   pravastatin [cytoplasm] -> pravastatin [extracellular]

355. Pyridoxamine transport via ECF transporter (PYDAMabc)
   ATP [cytoplasm] + H2O [cytoplasm] + Pyridoxamine [extracellular] -> ADP [cytoplasm] + H+ [cytoplasm] + phosphate [cytoplasm] + Pyridoxamine [cytoplasm]

356. Pyridoxine transport via ECF transporter (PYDXNabc)
   ATP [cytoplasm] + H2O [cytoplasm] + Pyridoxine [extracellular] -> ADP [cytoplasm] + H+ [cytoplasm] + phosphate [cytoplasm] + Pyridoxine [cytoplasm]
   Genes: 1051652.3.671_17.peg

357. Pyridoxal transport via ECF transporter (PYDXabc)
   ATP [cytoplasm] + H2O [cytoplasm] + Pyridoxal [extracellular] -> ADP [cytoplasm] + H+ [cytoplasm] + phosphate [cytoplasm] + Pyridoxal [cytoplasm]

358. Ubiquinone-8 uptake via ABC transporter (Q8abc)
   ATP [cytoplasm] + H2O [cytoplasm] + Ubiquinone-8 [extracellular] -> ADP [cytoplasm] + H+ [cytoplasm] + phosphate [cytoplasm] + Ubiquinone-8 [cytoplasm]

359. Glucuronate transport in via proton symport Lactam N-Glucuronide Of R406 (R406_GLCt2)
   H+ [extracellular] + Lactam N-Glucuronide Of R406 [extracellular] -> H+ [cytoplasm] + Lactam N-Glucuronide Of R406 [cytoplasm]

360. beta-glucuronidase reaction product export R406 (R406te)
   R406 [cytoplasm] -> R406 [extracellular]

361. Glucuronate transport in via proton symport Glucuronide R529 (R529_GLCt2)
   H+ [extracellular] + Glucuronide R529 [extracellular] -> H+ [cytoplasm] + Glucuronide R529 [cytoplasm]

362. beta-glucuronidase reaction product export R529 (R529te)
   R529 [cytoplasm] -> R529 [extracellular]

363. beta-glucuronidase reaction product export regorafenib (REGFNBte)
   Regorafenib [cytoplasm] -> Regorafenib [extracellular]

364. Glucuronate transport in via proton symport Repaglinide Acyl-Beta-D-Glucuronide (REP_GLCt2)
   H+ [extracellular] + Repaglinide Acyl-Beta-D-Glucuronide [extracellular] -> H+ [cytoplasm] + Repaglinide Acyl-Beta-D-Glucuronide [cytoplasm]

365. beta-glucuronidase reaction product export Repaglinide (REPte)
   Repaglinide [cytoplasm] -> Repaglinide [extracellular]

366. riboflavin transport in via proton symport reversible (RIBFLVt2r)
   H+ [extracellular] + Riboflavin [extracellular] <-> H+ [cytoplasm] + Riboflavin [cytoplasm]

367. Riboflavin Transport (ATP Dependent) (RIBFLVt3)
   ATP [cytoplasm] + H2O [cytoplasm] + Riboflavin [extracellular] -> ADP [cytoplasm] + H+ [cytoplasm] + phosphate [cytoplasm] + Riboflavin [cytoplasm]
   Genes: 1051652.3.1577.peg

368. Glucuronate transport in via proton symport SKF 104557 Carbamyl Glucuronide (RPN_104557_CB_GLCt2)
   H+ [extracellular] + SKF 104557 Carbamyl Glucuronide [extracellular] -> H+ [cytoplasm] + SKF 104557 Carbamyl Glucuronide [cytoplasm]

369. beta-glucuronidase reaction product export SKF 104557  (N-Despropyl Ropinirole) (RPN_104557te)
   SKF 104557 (N-Despropyl Ropinirole) [cytoplasm] -> SKF 104557 (N-Despropyl Ropinirole) [extracellular]

370. Glucuronate transport in via proton symport SKF 96990 Glucuronide (RPN_96990_GLCt2)
   H+ [extracellular] + SKF 96990 Glucuronide [extracellular] -> H+ [cytoplasm] + SKF 96990 Glucuronide [cytoplasm]

371. beta-glucuronidase reaction product export SKF 96990 (RPN_96990te)
   SKF 96990 [cytoplasm] -> SKF 96990 [extracellular]

372. Glucuronate transport in via proton symport SKF 89124 Glucuronide (RPN_OH_GLCt2)
   H+ [extracellular] + SKF 89124 Glucuronide [extracellular] -> H+ [cytoplasm] + SKF 89124 Glucuronide [cytoplasm]

373. beta-glucuronidase reaction product export Hydroxy Ropinirole (RPN_OHte)
   Hydroxy Ropinirole [cytoplasm] -> Hydroxy Ropinirole [extracellular]

374. Glucuronate transport in via proton symport rosuvastatin-glucuronide (RSVGLUCt2)
   H+ [extracellular] + rosuvastatin-glucuronide [extracellular] -> H+ [cytoplasm] + rosuvastatin-glucuronide [cytoplasm]

375. beta-glucuronidase reaction product export rosuvastatin (RSVte)
   rosuvastatin [cytoplasm] -> rosuvastatin [extracellular]

376. salicin transport via PEP:Pyr PTS (SALCpts)
   Phosphoenolpyruvate [cytoplasm] + Salicin [extracellular] -> Pyruvate [cytoplasm] + Salicin 6-phosphate [cytoplasm]
   Genes: LCA32G_RS10995 and (WP_003570559.1 or LCA32G_RS10680 or LCA32G_RS10685) and LCA32G_RS10995 and LCA32G_RS10995 and unknown gene

377. D sorbitol transport via PEPPyr PTS (SBTpts)
   Phosphoenolpyruvate [cytoplasm] + D-glucitol [extracellular] -> Pyruvate [cytoplasm] + D-Sorbitol 6-phosphate [cytoplasm]
   Genes: LCA32G_RS13515 and LCA32G_RS13505 and unknown gene and LCA32G_RS13510 and (LCA32G_RS10685 or LCA32G_RS10680 or WP_003570559.1)

378. beta-glucuronidase reaction product export Sb-611855 (Intermediate Of M3) (SB_611855te)
   Sb-611855 (Intermediate Of M3) [cytoplasm] -> Sb-611855 (Intermediate Of M3) [extracellular]

379. beta-glucuronidase reaction product export Sb_Y (Intermediate Of M4) (SB_Yte)
   Sb_Y (Intermediate Of M4) [cytoplasm] -> Sb_Y (Intermediate Of M4) [extracellular]

380. Glucuronate transport in via proton symport SCH 488128 (SCH_488128t2)
   H+ [extracellular] + SCH 488128 [extracellular] -> H+ [cytoplasm] + SCH 488128 [cytoplasm]

381. Glucuronate transport in via proton symport SCH 57871 Glucuronide (SCH_57871_GLCt2)
   H+ [extracellular] + SCH 57871 Glucuronide [extracellular] -> H+ [cytoplasm] + SCH 57871 Glucuronide [cytoplasm]

382. beta-glucuronidase reaction product export SCH 57871 (SCH_57871te)
   SCH 57871 [cytoplasm] -> SCH 57871 [extracellular]

383. Glucuronate transport in via proton symport Nw 1689 Acyl Glucuronide (SFND_1689_GLCt2)
   H+ [extracellular] + Nw 1689 Acyl Glucuronide [extracellular] -> H+ [cytoplasm] + Nw 1689 Acyl Glucuronide [cytoplasm]

384. beta-glucuronidase reaction product export Nw 1689 (N-Dealkylated Safinamide) (SFND_1689te)
   Nw 1689 (N-Dealkylated Safinamide) [cytoplasm] -> Nw 1689 (N-Dealkylated Safinamide) [extracellular]

385. Glucuronate transport in via proton symport Sulfathiazole Glucuronide (SFTZ_GLCt2)
   H+ [extracellular] + Sulfathiazole Glucuronide [extracellular] -> H+ [cytoplasm] + Sulfathiazole Glucuronide [cytoplasm]

386. beta-glucuronidase reaction product export Sulfathiazole (SFTZte)
   Sulfathiazole [cytoplasm] -> Sulfathiazole [extracellular]

387. Glucuronate transport in via proton symport simvastatin-acyl-glucuronide (SIMVGLUCt2)
   H+ [extracellular] + simvastatin-acyl-glucuronide [extracellular] -> H+ [cytoplasm] + simvastatin-acyl-glucuronide [cytoplasm]

388. Glucuronate transport in via proton symport 2-Sulfamoylacetylphenol Glucuronide (SMAP_GLCt2)
   H+ [extracellular] + 2-Sulfamoylacetylphenol Glucuronide [extracellular] -> H+ [cytoplasm] + 2-Sulfamoylacetylphenol Glucuronide [cytoplasm]

389. beta-glucuronidase reaction product export 2-Sulfamoylacetylphenol (SMAPte)
   2-Sulfamoylacetylphenol [cytoplasm] -> 2-Sulfamoylacetylphenol [extracellular]

390. beta-glucuronidase reaction product export simvastatin dihydroxy acid form (SMVACIDte)
   simvastatin dihydroxy acid form [cytoplasm] -> simvastatin dihydroxy acid form [extracellular]

391. Glucuronate transport in via proton symport SN38 glucuronide (SN38Gt2)
   H+ [extracellular] + SN38 glucuronide [extracellular] -> H+ [cytoplasm] + SN38 glucuronide [cytoplasm]

392. beta-glucuronidase reaction product export SN-38 (active metabolite of irinotecan) (SN38te)
   SN-38 [cytoplasm] -> SN-38 [extracellular]

393. sulfate transport in via proton symport (SO4t2)
   H+ [extracellular] + sulfate [extracellular] <-> H+ [cytoplasm] + sulfate [cytoplasm]

394. spermidine transport via ABC system (SPMDabc), EC 3.6.3.31
   ATP [cytoplasm] + H2O [cytoplasm] + Spermidine [extracellular] -> ADP [cytoplasm] + H+ [cytoplasm] + phosphate [cytoplasm] + Spermidine [cytoplasm]
   Genes: LCA32G_RS05215 and unknown genes and LCA32G_RS05210 and unknown gene and LCA32G_RS05205

395. Glucuronate transport in via proton symport Sulfinpyrazone Glucuronide (SPZ_GLCt2)
   H+ [extracellular] + Sulfinpyrazone Glucuronide [extracellular] -> H+ [cytoplasm] + Sulfinpyrazone Glucuronide [cytoplasm]

396. Glucuronate transport in via proton symport Sulfinpyrazone Sulfone Glucuronide (SPZ_SFN_GLCt2)
   H+ [extracellular] + Sulfinpyrazone Sulfone Glucuronide [extracellular] -> H+ [cytoplasm] + Sulfinpyrazone Sulfone Glucuronide [cytoplasm]

397. beta-glucuronidase reaction product export Sulfinpyrazone Sulfone (SPZ_SFNte)
   Sulfinpyrazone Sulfone [cytoplasm] -> Sulfinpyrazone Sulfone [extracellular]

398. beta-glucuronidase reaction product export Sulfinpyrazone (SPZte)
   Sulfinpyrazone [cytoplasm] -> Sulfinpyrazone [extracellular]

399. Glucuronate transport in via proton symport Sitagliptin M3 (Ether Glucuronide Conjugate Of A Hydroxylated Derivative) (STG_M3t2)
   H+ [extracellular] + Sitagliptin M3 (Ether Glucuronide Conjugate Of A Hydroxylated Derivative) [extracellular] -> H+ [cytoplasm] + Sitagliptin M3 (Ether Glucuronide Conjugate Of A Hydroxylated Derivative) [cytoplasm]

400. Glucuronate transport in via proton symport Sitagliptin M4 (N-Carbomyl Glucuronide Conjugate) (STG_M4t2)
   H+ [extracellular] + Sitagliptin M4 (N-Carbomyl Glucuronide Conjugate) [extracellular] -> H+ [cytoplasm] + Sitagliptin M4 (N-Carbomyl Glucuronide Conjugate) [cytoplasm]

401. beta-glucuronidase reaction product export Sitagliptin (STGte)
   Sitagliptin [cytoplasm] -> Sitagliptin [extracellular]

402. stachyose transport via ABC system (import) (STYSabc)
   ATP [cytoplasm] + H2O [cytoplasm] + Stachyose [extracellular] -> ADP [cytoplasm] + H+ [cytoplasm] + phosphate [cytoplasm] + Stachyose [cytoplasm]

403. Succinate transport via diffusion (SUCCt)
   Succinate [cytoplasm] <-> Succinate [extracellular]

404. sucrose transport via PEP:Pyr PTS (SUCpts), EC 2.7.1.69
   Phosphoenolpyruvate [cytoplasm] + Sucrose [extracellular] -> Pyruvate [cytoplasm] + Sucrose 6-phosphate [cytoplasm]
   Genes: unknown gene and LCA32G_RS10335 and (WP_003570559.1 or LCA32G_RS10680 or LCA32G_RS10685) and LCA32G_RS10335

405. sulfoacetate transport via ABC system (SULFACabc)
   ATP [cytoplasm] + H2O [cytoplasm] + sulfoacetate [extracellular] -> ADP [cytoplasm] + H+ [cytoplasm] + phosphate [cytoplasm] + sulfoacetate [cytoplasm]
   Genes: LCA32G_RS12190 and unknown genes

406. Glucuronate transport in via proton symport S-4-Hydroxywarfarin Glucuronate (S_4OH_WARF_GLCt2)
   S-4-Hydroxywarfarin Glucuronate [extracellular] + H+ [extracellular] -> S-4-Hydroxywarfarin Glucuronate [cytoplasm] + H+ [cytoplasm]

407. beta-glucuronidase reaction product export S-4-Hydroxywarfarin (S_4OH_WARFte)
   S-4-Hydroxywarfarin [cytoplasm] -> S-4-Hydroxywarfarin [extracellular]

408. Glucuronate transport in via proton symport S-6-Hydroxywarfarin Glucuronate (S_6OH_WARF_GLCt2)
   S-6-Hydroxywarfarin Glucuronate [extracellular] + H+ [extracellular] -> S-6-Hydroxywarfarin Glucuronate [cytoplasm] + H+ [cytoplasm]

409. beta-glucuronidase reaction product export S-6-Hydroxywarfarin (S_6OH_WARFte)
   S-6-Hydroxywarfarin [cytoplasm] -> S-6-Hydroxywarfarin [extracellular]

410. D-Tagatose transport via ABC system (TAGATabc)
   ATP [cytoplasm] + H2O [cytoplasm] + D-tagatose [extracellular] -> ADP [cytoplasm] + H+ [cytoplasm] + phosphate [cytoplasm] + D-tagatose [cytoplasm]

411. Glucuronate transport in via proton symport N-(2-Methyl-3-Chlorophenyl)-Anthranilic Acid (TATt2)
   H+ [extracellular] + N-(2-Methyl-3-Chlorophenyl)-Anthranilic Acid [extracellular] -> H+ [cytoplasm] + N-(2-Methyl-3-Chlorophenyl)-Anthranilic Acid [cytoplasm]

412. taurine transport via ABC system (TAURabc), EC 3.6.3.36
   ATP [cytoplasm] + H2O [cytoplasm] + Taurine [extracellular] -> ADP [cytoplasm] + H+ [cytoplasm] + phosphate [cytoplasm] + Taurine [cytoplasm]
   Genes: LCA32G_RS12190 and unknown genes

413. Glucuronate transport in via proton symport Troglitazone Glucuronide (TGZ_GLCt2)
   H+ [extracellular] + Troglitazone Glucuronide [extracellular] -> H+ [cytoplasm] + Troglitazone Glucuronide [cytoplasm]

414. beta-glucuronidase reaction product export Troglitazone (TGZte)
   Troglitazone [cytoplasm] -> Troglitazone [extracellular]

415. Tetrahydrofolate secretion (THFte)
   5,6,7,8-Tetrahydrofolate [cytoplasm] -> 5,6,7,8-Tetrahydrofolate [extracellular]

416. thiamine transport via ABC system (THMabc)
   ATP [cytoplasm] + H2O [cytoplasm] + Thiamin [extracellular] -> ADP [cytoplasm] + H+ [cytoplasm] + phosphate [cytoplasm] + Thiamin [cytoplasm]
   Genes: 1051652.3.2330.peg

417. beta-glucuronidase reaction product export thiomethyl-sulphoxide-conjugate-acetaminophen (THSACMPte)
   thiomethyl-sulphoxide-conjugate-acetaminophen [cytoplasm] -> thiomethyl-sulphoxide-conjugate-acetaminophen [extracellular]

418. beta-glucuronidase reaction product export Tolfenamic Acid 1A (TLF_A_1Ate)
   Tolfenamic Acid 1A [cytoplasm] -> Tolfenamic Acid 1A [extracellular]

419. beta-glucuronidase reaction product export Tolfenamic Acid 1B (TLF_A_1Bte)
   Tolfenamic Acid 1B [cytoplasm] -> Tolfenamic Acid 1B [extracellular]

420. beta-glucuronidase reaction product export Tolfenamic Acid 1X (TLF_A_1Xte)
   Tolfenamic Acid 1X [cytoplasm] -> Tolfenamic Acid 1X [extracellular]

421. beta-glucuronidase reaction product export Tolfenamic Acid 2A (TLF_A_2Ate)
   Tolfenamic Acid 2A [cytoplasm] -> Tolfenamic Acid 2A [extracellular]

422. beta-glucuronidase reaction product export Tolfenamic Acid 2 (TLF_A_2te)
   Tolfenamic Acid 2 [cytoplasm] -> Tolfenamic Acid 2 [extracellular]

423. beta-glucuronidase reaction product export Tolfenamic Acid 3 (TLF_A_3te)
   Tolfenamic Acid 3 [cytoplasm] -> Tolfenamic Acid 3 [extracellular]

424. beta-glucuronidase reaction product export Tolfenamic Acid 4 (TLF_A_4te)
   Tolfenamic Acid 4 [cytoplasm] -> Tolfenamic Acid 4 [extracellular]

425. Glucuronate transport in via proton symport N-(2-Hydroxymethyl-3-Chlorophenyl)-Anthranilic Acid (TLF_A_M1t2)
   H+ [extracellular] + N-(2-Hydroxymethyl-3-Chlorophenyl)-Anthranilic Acid [extracellular] -> H+ [cytoplasm] + N-(2-Hydroxymethyl-3-Chlorophenyl)-Anthranilic Acid [cytoplasm]

426. Glucuronate transport in via proton symport N-(2-Hydroxymethyl-3-Chloro-4-Hydroxyphenyl)-Anthranilic Acid (TLF_A_M2t2)
   H+ [extracellular] + N-(2-Hydroxymethyl-3-Chloro-4-Hydroxyphenyl)-Anthranilic Acid [extracellular] -> H+ [cytoplasm] + N-(2-Hydroxymethyl-3-Chloro-4-Hydroxyphenyl)-Anthranilic Acid [cytoplasm]

427. Glucuronate transport in via proton symport N-(2-Formyl-3-Chlorophenyl) Anthranilic Acid (TLF_A_M3t2)
   H+ [extracellular] + N-(2-Formyl-3-Chlorophenyl) Anthranilic Acid [extracellular] -> H+ [cytoplasm] + N-(2-Formyl-3-Chlorophenyl) Anthranilic Acid [cytoplasm]

428. Glucuronate transport in via proton symport Tolfenamic Acid M4A (TLF_A_M4At2)
   H+ [extracellular] + Tolfenamic Acid M4A [extracellular] -> H+ [cytoplasm] + Tolfenamic Acid M4A [cytoplasm]

429. Glucuronate transport in via proton symport N-(2-Methyl-3- Chloro-4-Hydroxyphenyl)-Anthranilic Acid (TLF_A_M4t2)
   H+ [extracellular] + N-(2-Methyl-3- Chloro-4-Hydroxyphenyl)-Anthranilic Acid [extracellular] -> H+ [cytoplasm] + N-(2-Methyl-3- Chloro-4-Hydroxyphenyl)-Anthranilic Acid [cytoplasm]

430. Glucuronate transport in via proton symport Tolfenamic Acid M5A (TLF_A_M5At2)
   H+ [extracellular] + Tolfenamic Acid M5A [extracellular] -> H+ [cytoplasm] + Tolfenamic Acid M5A [cytoplasm]

431. Glucuronate transport in via proton symport Tolfenamic Acid M5B (TLF_A_M5Bt2)
   H+ [extracellular] + Tolfenamic Acid M5B [extracellular] -> H+ [cytoplasm] + Tolfenamic Acid M5B [cytoplasm]

432. Glucuronate transport in via proton symport N-(2-Carboxy-3-Chlorophenyl)-Anthranilic Acid (TLF_A_M6t2)
   H+ [extracellular] + N-(2-Carboxy-3-Chlorophenyl)-Anthranilic Acid [extracellular] -> H+ [cytoplasm] + N-(2-Carboxy-3-Chlorophenyl)-Anthranilic Acid [cytoplasm]

433. Glucuronate transport in via proton symport N-(2-Methyl-3-Chloro-4-Metoxyphenyl)-Anthranilic Acid (TLF_A_M9t2)
   H+ [extracellular] + N-(2-Methyl-3-Chloro-4-Metoxyphenyl)-Anthranilic Acid [extracellular] -> H+ [cytoplasm] + N-(2-Methyl-3-Chloro-4-Metoxyphenyl)-Anthranilic Acid [cytoplasm]

434. beta-glucuronidase reaction product export Tolfenamic Acid (TLF_Ate)
   Tolfenamic Acid [cytoplasm] -> Tolfenamic Acid [extracellular]

435. Glucuronate transport in via proton symport Telmisartan Glucuronide (TLMS_GLCt2)
   H+ [extracellular] + Telmisartan Glucuronide [extracellular] -> H+ [cytoplasm] + Telmisartan Glucuronide [cytoplasm]

436. beta-glucuronidase reaction product export Telmisartan (TLMSte)
   Telmisartan [cytoplasm] -> Telmisartan [extracellular]

437. beta-glucuronidase reaction product export thiomethyl-conjugate-acetaminophen (TMACMPte)
   thiomethyl-conjugate-acetaminophen [cytoplasm] -> thiomethyl-conjugate-acetaminophen [extracellular]

438. Glucuronate transport in via proton symport Tolcapone N-Acetyl Amino Glucuronide (TOLCP_AC_GLCt2)
   H+ [extracellular] + Tolcapone N-Acetyl Amino Glucuronide [extracellular] -> H+ [cytoplasm] + Tolcapone N-Acetyl Amino Glucuronide [cytoplasm]

439. beta-glucuronidase reaction product export Tolcapone N-Acetyl Amino Metabolite (TOLCP_ACte)
   Tolcapone N-Acetyl Amino Metabolite [cytoplasm] -> Tolcapone N-Acetyl Amino Metabolite [extracellular]

440. Glucuronate transport in via proton symport Tolcapone Amine Glucuronide (TOLCP_AM_GLCt2)
   H+ [extracellular] + Tolcapone Amine Glucuronide [extracellular] -> H+ [cytoplasm] + Tolcapone Amine Glucuronide [cytoplasm]

441. beta-glucuronidase reaction product export Tolcapone Amine Derivative (TOLCP_AMte)
   Tolcapone Amine Derivative [cytoplasm] -> Tolcapone Amine Derivative [extracellular]

442. Glucuronate transport in via proton symport Tolcapone 3-Beta-D-Glucuronide (TOLCP_GLCt2)
   H+ [extracellular] + Tolcapone 3-Beta-D-Glucuronide [extracellular] -> H+ [cytoplasm] + Tolcapone 3-Beta-D-Glucuronide [cytoplasm]

443. beta-glucuronidase reaction product export Tolcapone (TOLCPte)
   Tolcapone [cytoplasm] -> Tolcapone [extracellular]

444. beta-glucuronidase reaction product export Tempol Hydroxylamine (TPNOHte)
   Tempol Hydroxylamine [cytoplasm] -> Tempol Hydroxylamine [extracellular]

445. Glucuronate transport in via proton symport Tempol 1-O-Glucuronide And 4-O-Glucoside (TPNO_1GLC_4Gt2)
   H+ [extracellular] + Tempol 1-O-Glucuronide And 4-O-Glucoside [extracellular] -> H+ [cytoplasm] + Tempol 1-O-Glucuronide And 4-O-Glucoside [cytoplasm]

446. Glucuronate transport in via proton symport Tempol 4-O-Glucuronide (TPNO_4GLCt2)
   H+ [extracellular] + Tempol 4-O-Glucuronide [extracellular] -> H+ [cytoplasm] + Tempol 4-O-Glucuronide [cytoplasm]

447. beta-glucuronidase reaction product export Tempol 4-O-Glucoside (TPNO_4Gte)
   Tempol 4-O-Glucoside [cytoplasm] -> Tempol 4-O-Glucoside [extracellular]

448. trehalose transport via PEP:Pyr PTS (TREpts), EC 2.7.1.69
   Phosphoenolpyruvate [cytoplasm] + Trehalose [extracellular] -> Pyruvate [cytoplasm] + alpha,alpha-Trehalose 6-phosphate [cytoplasm]
   Genes: LCA32G_RS03200 and LCA32G_RS03200 and (LCA32G_RS10685 or LCA32G_RS10680 or WP_003570559.1) and unknown gene

449. Glucuronate transport in via proton symport thiomethyl-sulphoxide-acetaminophen-glucuronide (TSACMGLUCt2)
   H+ [extracellular] + thiomethyl-sulphoxide-acetaminophen-glucuronide [extracellular] -> H+ [cytoplasm] + thiomethyl-sulphoxide-acetaminophen-glucuronide [cytoplasm]

450. uracil transport in via proton symport (URAt2)
   H+ [extracellular] + uracil [extracellular] -> H+ [cytoplasm] + uracil [cytoplasm]
   Genes: LCA32G_RS07725

451. Urea Transport via Facilitate Diffusion (UREAt)
   Urea [extracellular] <-> Urea [cytoplasm]

452. L-valine transport via ABC system (VALabc)
   ATP [cytoplasm] + H2O [cytoplasm] + L-valine [extracellular] -> ADP [cytoplasm] + H+ [cytoplasm] + phosphate [cytoplasm] + L-valine [cytoplasm]
   Genes: 1051652.3.376_22.peg or 1051652.3.377_23.peg or 1051652.3.378_26.peg or 1051652.3.379_25.peg or 1051652.3.380_24.peg

453. L-valine reversible transport via proton symport (VALt2r)
   H+ [extracellular] + L-valine [extracellular] <-> H+ [cytoplasm] + L-valine [cytoplasm]
   Genes: LCA32G_RS01330 or LCA32G_RS03090

454. L-Valine Transport in via Sodium Symport (VALt4)
   Sodium [extracellular] + L-valine [extracellular] -> Sodium [cytoplasm] + L-valine [cytoplasm]
   Genes: 1051652.3.280_27.peg

455. xanthine transport in via proton symport (XANt2)
   H+ [extracellular] + Xanthine [extracellular] -> H+ [cytoplasm] + Xanthine [cytoplasm]
   Genes: 1051652.3.1233.peg

456. Major Facilitator(MFS) TCDB:2.A.1.14.6 (r2137)
   Chloride [extracellular] <-> Chloride [cytoplasm]

457. Major Facilitator (Mfs) Tcdb:2.A.18.8.1 (r2471)
   H+ [extracellular] + L-serine [extracellular] -> H+ [cytoplasm] + L-serine [cytoplasm]
   Genes: 1051652.3.1127_13.peg or 1051652.3.1128_13.peg or 1051652.3.1129_13.peg

458. Copper transport via ABC system (Cuabc), EC 3.6.3.4
   ATP [cytoplasm] + Cu2+ [extracellular] + H2O [cytoplasm] -> ADP [cytoplasm] + Cu2+ [cytoplasm] + H+ [cytoplasm] + phosphate [cytoplasm]
   Genes: LCA32G_RS14315 or LCA32G_RS00640 or LCA32G_RS10760 or LCA32G_RS00475 or WP_042745842.1

459. Copper export via ATPase (Cut1), EC 3.6.3, 3.6.3.4
   ATP [cytoplasm] + Cu2+ [cytoplasm] + H2O [cytoplasm] -> ADP [cytoplasm] + Cu2+ [extracellular] + H+ [cytoplasm] + phosphate [cytoplasm]
   Genes: WP_042745842.1 or LCA32G_RS00475 or LCA32G_RS10760 or LCA32G_RS00640 or LCA32G_RS14315

460. Folate Transport by ABCa11 (FOLABCCte)
   ATP [cytoplasm] + Folate [cytoplasm] + H2O [cytoplasm] -> ADP [cytoplasm] + Folate [extracellular] + H+ [cytoplasm] + phosphate [cytoplasm]
   Genes: 1051652.3.2462_25.peg or 1051652.3.2670_27.peg

461. Folate transport via ECF transporter (FOLabc)
   ATP [cytoplasm] + Folate [extracellular] + H2O [cytoplasm] -> ADP [cytoplasm] + Folate [cytoplasm] + H+ [cytoplasm] + phosphate [cytoplasm]

462. Folate secretion (FOLte)
   Folate [cytoplasm] -> Folate [extracellular]

463. Glucuronate transport in via proton symport Hesperetin 3-O-Glucuronide (Aglycone Of Hesperidin) (HST_3_GLCt2)
   H+ [extracellular] + Hesperetin 3-O-Glucuronide (Aglycone Of Hesperidin) [extracellular] -> H+ [cytoplasm] + Hesperetin 3-O-Glucuronide (Aglycone Of Hesperidin) [cytoplasm]

464. beta-glucuronidase reaction product export Hesperetin 3-O-Glucuronide (Aglycone Of Hesperidin) (HST_3_GLCte)
   Hesperetin 3-O-Glucuronide (Aglycone Of Hesperidin) [cytoplasm] -> Hesperetin 3-O-Glucuronide (Aglycone Of Hesperidin) [extracellular]

465. Glucuronate transport in via proton symport Hesperetin 7-O-Glucuronide (Aglycone Of Hesperidin) (HST_7_GLCt2)
   H+ [extracellular] + Hesperetin 7-O-Glucuronide (Aglycone Of Hesperidin) [extracellular] -> H+ [cytoplasm] + Hesperetin 7-O-Glucuronide (Aglycone Of Hesperidin) [cytoplasm]

466. beta-glucuronidase reaction product export Hesperetin 7-O-Glucuronide (Aglycone Of Hesperidin) (HST_7_GLCte)
   Hesperetin 7-O-Glucuronide (Aglycone Of Hesperidin) [cytoplasm] -> Hesperetin 7-O-Glucuronide (Aglycone Of Hesperidin) [extracellular]

467. magnesium transport via ABC system (MG2abc), EC 3.6.3.2
   ATP [cytoplasm] + H2O [cytoplasm] + magnesium [extracellular] -> ADP [cytoplasm] + H+ [cytoplasm] + magnesium [cytoplasm] + phosphate [cytoplasm]

468. magnesium transport in/out via permease (no H+) (MGt5)
   magnesium [cytoplasm] <-> magnesium [extracellular]
   Genes: WP_003564155.1 or LCA32G_RS04735 or LCA32G_RS03920 or LCA32G_RS00280

469. D-ribose transport out via ABC system (RIBABCte)
   ATP [cytoplasm] + H2O [cytoplasm] + D-ribose [cytoplasm] -> ADP [cytoplasm] + H+ [cytoplasm] + phosphate [cytoplasm] + D-ribose [extracellular]
   Genes: LCA32G_RS02080 and LCA32G_RS02065 and LCA32G_RS02070 and LCA32G_RS02075

470. D-ribose transport via ABC system (RIBabc), EC 3.6.3.17
   ATP [cytoplasm] + H2O [cytoplasm] + D-ribose [extracellular] -> ADP [cytoplasm] + H+ [cytoplasm] + phosphate [cytoplasm] + D-ribose [cytoplasm]
   Genes: LCA32G_RS02070 and LCA32G_RS02075 and LCA32G_RS02065 and LCA32G_RS02080

471. Glucuronate transport in via proton symport N-(2-Methyl-3-Chloro-5-Hydroxyphenyl)-Anthranilic Acid (TLF_A_M5t2)
   H+ [extracellular] + N-(2-Methyl-3-Chloro-5-Hydroxyphenyl)-Anthranilic Acid [extracellular] -> H+ [cytoplasm] + N-(2-Methyl-3-Chloro-5-Hydroxyphenyl)-Anthranilic Acid [cytoplasm]

472. beta-glucuronidase reaction product export N-(2-Methyl-3-Chloro-5-Hydroxyphenyl)-Anthranilic Acid (TLF_A_M5te)
   N-(2-Methyl-3-Chloro-5-Hydroxyphenyl)-Anthranilic Acid [cytoplasm] -> N-(2-Methyl-3-Chloro-5-Hydroxyphenyl)-Anthranilic Acid [extracellular]